Biosynthesis of nucleotide sugars - Brucella suis 1330
KEGG pathway bsi01250
Organism: Brucella suis 1330 (Prokaryotes > Bacteria > Alphaproteobacteria > Brucella)
Derived from the reference map by orthology, which does not show that the pathway is active here.
Class: Pathway map

UDP-MurNAc biosynthesis, Fru-6P => UDP-MurNAc (module M00995, complete in this genome):
1) D-Fructose 6-phosphate => D-Glucosamine 6-phosphate. L-Glutamine + D-Fructose 6-phosphate <=> L-Glutamate + D-Glucosamine 6-phosphate (R00768, EC 2.6.1.16). Catalysed by glutamine---fructose-6-phosphate transaminase (isomerizing): glmS (BS1330_II0577), nagB (BS1330_II0904).
2) D-Glucosamine 6-phosphate => alpha-D-Glucosamine 1-phosphate. alpha-D-Glucosamine 1-phosphate <=> D-Glucosamine 6-phosphate (R02060, EC 5.4.2.10). Catalysed by phosphoglucosamine mutase: glmM (BS1330_I1684).
3) alpha-D-Glucosamine 1-phosphate => N-Acetyl-alpha-D-glucosamine 1-phosphate. Acetyl-CoA + alpha-D-Glucosamine 1-phosphate <=> CoA + N-Acetyl-alpha-D-glucosamine 1-phosphate (R05332, EC 2.3.1.157). Catalysed by bifunctional UDP-N-acetylglucosamine pyrophosphorylase / glucosamine-1-phosphate N-acetyltransferase: glmU (BS1330_II0578).
4) N-Acetyl-alpha-D-glucosamine 1-phosphate => UDP-N-acetyl-alpha-D-glucosamine. UTP + N-Acetyl-alpha-D-glucosamine 1-phosphate <=> Diphosphate + UDP-N-acetyl-alpha-D-glucosamine (R00416, EC 2.7.7.23). Catalysed by bifunctional UDP-N-acetylglucosamine pyrophosphorylase / glucosamine-1-phosphate N-acetyltransferase: glmU.
5) UDP-N-acetyl-alpha-D-glucosamine => UDP-N-acetyl-3-(1-carboxyvinyl)-D-glucosamine. Phosphoenolpyruvate + UDP-N-acetyl-alpha-D-glucosamine <=> UDP-N-acetyl-3-(1-carboxyvinyl)-D-glucosamine + Orthophosphate (R00660, EC 2.5.1.7). Catalysed by UDP-N-acetylglucosamine 1-carboxyvinyltransferase: murA (BS1330_I0255).
6) UDP-N-acetyl-3-(1-carboxyvinyl)-D-glucosamine => UDP-N-acetylmuramate. UDP-N-acetylmuramate + NAD+ <=> UDP-N-acetyl-3-(1-carboxyvinyl)-D-glucosamine + NADH + H+ (R03191, EC 1.3.1.98). Catalysed by UDP-N-acetylmuramate dehydrogenase: murB (BS1330_I1423). Alternatively: UDP-N-acetylmuramate + NADP+ <=> UDP-N-acetyl-3-(1-carboxyvinyl)-D-glucosamine + NADPH + H+ (R03192, EC 1.3.1.98). Catalysed by UDP-N-acetylmuramate dehydrogenase: murB.

GDP-D-Rha4N biosynthesis, Fru-6P => GDP-D-Rha4N (module M01006, complete in this genome):
1) D-Fructose 6-phosphate <=> D-Mannose 6-phosphate. D-Mannose 6-phosphate <=> D-Fructose 6-phosphate (R00772, EC 5.3.1.8). Catalysed by mannose-1-phosphate guanylyltransferase / mannose-6-phosphate isomerase: BS1330_II0344; mannose-6-phosphate isomerase: manA (BS1330_I0535).
2) D-Mannose 6-phosphate <=> D-Mannose 1-phosphate (R01818, EC 5.4.2.8). Catalysed by phosphomannomutase: BS1330_I0533, BS1330_II0345.
3) D-Mannose 1-phosphate => GDP-mannose. GTP + D-Mannose 1-phosphate <=> Diphosphate + GDP-mannose (R00885, EC 2.7.7.13). Catalysed by mannose-1-phosphate guanylyltransferase: BS1330_I0534; mannose-1-phosphate guanylyltransferase / mannose-6-phosphate isomerase: BS1330_II0344.
4) GDP-mannose => GDP-4-dehydro-6-deoxy-D-mannose. GDP-mannose <=> GDP-4-dehydro-6-deoxy-D-mannose + H2O (R00888, EC 4.2.1.47). Catalysed by GDPmannose 4,6-dehydratase: gmd (BS1330_I0521), BS1330_II0416.
5) GDP-4-dehydro-6-deoxy-D-mannose => GDP-4-amino-4,6-dideoxy-alpha-D-mannose. GDP-4-amino-4,6-dideoxy-alpha-D-mannose + 2-Oxoglutarate <=> GDP-4-dehydro-6-deoxy-D-mannose + L-Glutamate (R10460, EC 2.6.1.102). Catalysed by perosamine synthetase: BS1330_I0520.

UDP-Glc biosynthesis, Glc => UDP-Glc (module M00549, complete in this genome):
1) alpha-D-Glucose => alpha-D-Glucose 6-phosphate. ATP + alpha-D-Glucose <=> ADP + alpha-D-Glucose 6-phosphate (R01786, EC 2.7.1.2). Catalysed by glucokinase: glk (BS1330_II1041).
2) alpha-D-Glucose 6-phosphate => D-Glucose 1-phosphate. D-Glucose 1-phosphate <=> alpha-D-Glucose 6-phosphate (R00959, EC 5.4.2.2). Catalysed by phosphoglucomutase: pgm (BS1330_I0058).
3) D-Glucose 1-phosphate => UDP-glucose. UTP + D-Glucose 1-phosphate <=> Diphosphate + UDP-glucose (R00289, EC 2.7.7.9). Catalysed by UTP--glucose-1-phosphate uridylyltransferase: galU (BS1330_II0071).

UDP-Xyl/L-Ara biosynthesis, UDP-Glc => UDP-Xyl => UDP-L-Ala (module M00997, complete in this genome):
1) UDP-glucose => UDP-glucuronate. UDP-glucose + H2O + 2 NAD+ <=> UDP-glucuronate + 2 NADH + 2 H+ (R00286, EC 1.1.1.22). Catalysed by UDPglucose 6-dehydrogenase: ugd (BS1330_II0540).
2) UDP-glucuronate => UDP-D-xylose. UDP-glucuronate <=> UDP-D-xylose + CO2 (R01384, EC 4.1.1.35). Catalysed by UDP-glucuronate decarboxylase: BS1330_II0537.
3) UDP-D-xylose <=> UDP-L-arabinose. UDP-L-arabinose <=> UDP-D-xylose (R01473, EC 5.1.3.5). Catalysed by UDP-arabinose 4-epimerase: galE-2 (BS1330_II0538).

CMP-KDO biosynthesis, ribulose-5P => CMP-KDO (module M00063, partly present):
1) D-Ribulose 5-phosphate => D-Arabinose 5-phosphate. D-Arabinose 5-phosphate <=> D-Ribulose 5-phosphate (R01530, EC 5.3.1.13). Catalysed by arabinose-5-phosphate isomerase: BS1330_II0073.
2) D-Arabinose 5-phosphate => 3-Deoxy-D-manno-octulosonate 8-phosphate. 3-Deoxy-D-manno-octulosonate 8-phosphate + Orthophosphate <=> Phosphoenolpyruvate + D-Arabinose 5-phosphate + H2O (R03254, EC 2.5.1.55). Catalysed by 2-dehydro-3-deoxyphosphooctonate aldolase (KDO 8-P synthase): kdsA (BS1330_I1129).
3) 3-Deoxy-D-manno-octulosonate 8-phosphate => 3-Deoxy-D-manno-octulosonate. Reaction R03350. No gene is listed for this step.
4) 3-Deoxy-D-manno-octulosonate => CMP-3-deoxy-D-manno-octulosonate. CTP + 3-Deoxy-D-manno-octulosonate <=> Diphosphate + CMP-3-deoxy-D-manno-octulosonate (R03351, EC 2.7.7.38). Catalysed by 3-deoxy-manno-octulosonate cytidylyltransferase (CMP-KDO synthetase): kdsB (BS1330_I0038).

UDP-MurNAc biosynthesis, anhMurNAc => UDP-MurNAc (module M00996, partly present):
1) 1,6-Anhydro-N-acetyl-beta-muramate => N-Acetylmuramic acid 6-phosphate. ATP + 1,6-Anhydro-N-acetyl-beta-muramate + H2O <=> ADP + N-Acetylmuramic acid 6-phosphate (R12755, EC 2.7.1.170). Catalysed by anhydro-N-acetylmuramic acid kinase: anmK (BS1330_I0923).
2) N-Acetylmuramic acid 6-phosphate => N-Acetylmuramate. Reaction R11785. No gene is listed for this step.
3) N-Acetylmuramate => N-Acetylmuramic acid alpha-1-phosphate. N-Acetylmuramate + ATP <=> N-Acetylmuramic acid alpha-1-phosphate + ADP (R11024, EC 2.7.1.221). Catalysed by N-acetylmuramate 1-kinase: BS1330_I2094.
4) N-Acetylmuramic acid alpha-1-phosphate => UDP-N-acetylmuramate. N-Acetylmuramic acid alpha-1-phosphate + UTP <=> UDP-N-acetylmuramate + Diphosphate (R11025, EC 2.7.7.99). Catalysed by N-acetyl-alpha-D-muramate 1-phosphate uridylyltransferase: BS1330_I2095.

dTDP-6-deoxy-L-Tal biosynthesis, Glc-1P => dTDP-6-deoxy-L-Tal (module M01022, partly present):
1) D-Glucose 1-phosphate => dTDP-glucose. Reaction R02328. No gene is listed for this step.
2) dTDP-glucose => dTDP-4-oxo-6-deoxy-D-glucose. dTDP-glucose <=> dTDP-4-oxo-6-deoxy-D-glucose + H2O (R06513, EC 4.2.1.46). Catalysed by dTDP-glucose 4,6-dehydratase: BS1330_II0845.
3) dTDP-4-oxo-6-deoxy-D-glucose <=> dTDP-4-dehydro-beta-L-rhamnose (R06514, EC 5.1.3.13). Catalysed by dTDP-4-dehydrorhamnose 3,5-epimerase: rfbC (BS1330_II0434).
4) dTDP-4-dehydro-beta-L-rhamnose => dTDP-6-deoxy-beta-L-talose. Reaction R10190 or R02776. No gene is listed for this step.

Further reactions:
  D-Glucose 1-phosphate => CDP-glucose. CTP + D-Glucose 1-phosphate <=> Diphosphate + CDP-glucose (R00956, EC 2.7.7.33). Catalysed by glucose-1-phosphate cytidylyltransferase: BS1330_II0436.
  UDP-2-acetamido-2-deoxy-alpha-D-ribo-hex-3-uluronate => UDP-2-acetamido-3-amino-2,3-dideoxy-alpha-D-glucuronate. UDP-2-acetamido-2-deoxy-alpha-D-ribo-hex-3-uluronate + L-Glutamate <=> UDP-2-acetamido-3-amino-2,3-dideoxy-alpha-D-glucuronate + 2-Oxoglutarate (R10141, EC 2.6.1.98). Catalysed by UDP-2-acetamido-2-deoxy-ribo-hexuluronate aminotransferase: BS1330_I1595.
  GDP-4-amino-4,6-dideoxy-alpha-D-mannose => GDP-N-formyl-alpha-D-perosamine. 10-Formyltetrahydrofolate + GDP-4-amino-4,6-dideoxy-alpha-D-mannose <=> Tetrahydrofolate + GDP-N-formyl-alpha-D-perosamine (R12790, EC 2.1.2.14). Catalysed by GDP-perosamine N-formyltransferase: BS1330_I0516.
  GDP-4-dehydro-6-deoxy-D-mannose => GDP-L-fucose. GDP-L-fucose + NADP+ <=> GDP-4-dehydro-6-deoxy-D-mannose + NADPH + H+ (R05692, EC 1.1.1.271). Catalysed by GDP-L-fucose synthase: BS1330_II0415.
  UDP-glucose <=> UDP-alpha-D-galactose (R00291, EC 5.1.3.2). Catalysed by UDP-glucose 4-epimerase: galE-1 (BS1330_I1062).
  alpha-D-Glucose 6-phosphate <=> D-Fructose 6-phosphate (R13199, EC 5.3.1.9). Catalysed by glucose-6-phosphate isomerase: pgi (BS1330_I0286).
  N-Acetyl-D-glucosamine => N-Acetyl-alpha-D-glucosamine 1-phosphate. N-Acetyl-D-glucosamine + ATP <=> N-Acetyl-alpha-D-glucosamine 1-phosphate + ADP (R08968, EC 2.7.1.162, 2.7.1.-). Catalysed by N-acetylmuramate 1-kinase: BS1330_I2094.
  D-Fructose => D-Fructose 6-phosphate. ATP + D-Fructose <=> ADP + D-Fructose 6-phosphate (R00760, EC 2.7.1.4). Catalysed by fructokinase: cscK (BS1330_I0115).

Modules complete in this genome:
  UDP-Glc biosynthesis, Glc => UDP-Glc (M00549)
  UDP-GlcNAc biosynthesis, prokaryotes, Fru-6P => UDP-GlcNAc (M00909)
  UDP-MurNAc biosynthesis, Fru-6P => UDP-MurNAc (M00995)
  GDP-L-Fuc biosynthesis, GDP-Man => GDP-L-Fuc (M01016)
  UDP-Xyl/L-Ara biosynthesis, UDP-Glc => UDP-Xyl => UDP-L-Ala (M00997)
  GDP-D-Rha4NFormyl biosynthesis, GDP-Man => GDP-D-Rha4N => GDP-D-Rha4NFormyl (M01034)
  GDP-D-Rha4N biosynthesis, Fru-6P => GDP-D-Rha4N (M01006)
  GDP-Man biosynthesis, Fru-6P => GDP-Man (M01000)
